# Phosphatidylethanolamine Biosynthesis PE(18:1(9Z)/18:4(6Z,9Z,12Z,15Z)) (SMP0015269, PW016141)

Organism: Homo sapiens
Category: Metabolite Pathway / Metabolic

## Description
Phosphatidylethanolamines (PE) are a class of phospholipids that incorporate a phosphoric acid headgroup into a diacylglycerol backbone. They are the second most abundant phospholipid in eukaryotic cell membranes, and contrary to phosphatidylcholine, it is concentrated with phosphatidylserine in the cell membrane's inner leaflet. In Homo sapiens, there exist two phosphatidylethanolamine biosynthesis pathways. In the visualization, all enzymes that are dark green in colour are membrane-localized. The first pathway synthesizes phosphatidylethanolamine from ethanolamine via the Kennedy pathway. First, the cytosol-localized enzyme choline/ethanolamine kinase catalyzes the conversion of choline into phosphocholine. Second, choline-phosphate cytidylyltransferase, localized to the endoplasmic reticulum membrane, catalyzes the conversion of phosphocholine to CDP-choline. Last, choline/ethanolaminephosphotransferase catalyzes phosphatidylcholine biosynthesis from CDP-choline. It requires either magnesium or manganese ions as cofactors. Phosphatidylethanolamine is also synthesized from phosphatidylserine at the mitochondrial inner membrane by phosphatidylserine decarboxylase. Phosphatidylserine, itself, is synthesized using a base-exchange reaction with phosphatidylcholine. This reaction is catalyzed by phosphatidylserine synthase which is located in the endoplasmic reticulum membrane.

## Reactions and transport
1. Ethanolamine + Adenosine triphosphate => Adenosine diphosphate + Hydrogen Ion + O-Phosphoethanolamine; catalyst: Choline kinase alpha (CHKA); EC 2.7.1.82
2. Cytidine triphosphate + O-Phosphoethanolamine => CDP-Ethanolamine + Pyrophosphate; catalyst: Ethanolamine-phosphate cytidylyltransferase (PCYT2); EC 2.7.7.14
3. CDP-Ethanolamine + DG(18:1(9Z)/18:4(6Z,9Z,12Z,15Z)/0:0) => Cytidine monophosphate + PE(18:1(9Z)/18:4(6Z,9Z,12Z,15Z)); catalyst: Choline/ethanolaminephosphotransferase 1 (CEPT1)
4. PC(18:1(9Z)/18:4(6Z,9Z,12Z,15Z)) + L-Serine => Choline + PS(18:1(9Z)/18:4(6Z,9Z,12Z,15Z)); catalyst: Phosphatidylserine synthase 1 (PTDSS1); EC 2.7.8.-
5. PS(18:1(9Z)/18:4(6Z,9Z,12Z,15Z)) => PE(18:1(9Z)/18:4(6Z,9Z,12Z,15Z)) + Carbon dioxide; catalyst: Phosphatidylserine decarboxylase proenzyme (PISD)

## Linked pathways
Phosphatidylcholine Biosynthesis via PC(18:1(9Z)/18:4(6Z,9Z,12Z,15Z))

## Proteins
Phosphatidylserine synthase 1 (PTDSS1, P48651); Phosphatidylserine decarboxylase proenzyme (PISD, Q9UG56); Ethanolamine-phosphate cytidylyltransferase (PCYT2, Q99447); Choline/ethanolaminephosphotransferase 1 (CEPT1, Q9Y6K0); Choline kinase alpha (CHKA, P35790)

## Metabolites
Adenosine diphosphate; Adenosine triphosphate; CDP-Ethanolamine; Carbon dioxide; Choline; Cytidine monophosphate; Cytidine triphosphate; DG(18:1(9Z)/18:4(6Z,9Z,12Z,15Z)/0:0); Ethanolamine; Hydrogen Ion; L-Serine; O-Phosphoethanolamine; PC(18:1(9Z)/18:4(6Z,9Z,12Z,15Z)); PE(18:1(9Z)/18:4(6Z,9Z,12Z,15Z)); PS(18:1(9Z)/18:4(6Z,9Z,12Z,15Z)); Pyrophosphate

## References
PMID 22791820, PMID 10893425, PMID 19915674, PMID 1618328, PMID 16554811, PMID 15489334, PMID 9083101, PMID 14702039